CoA synthesis in Neisseria sicca 4320
Subsystem of AGORA2 Neisseria sicca 4320, a genome-scale metabolic model of Neisseria sicca 4320, version 2.01. It holds 10 reactions and 8 genes.
Reactions are grouped by the subsystem they have in other AGORA2 strains.

- apoprotein + CoA → acyl carrier protein + H+ + adenosine 3,5-bismonophosphate(4-) in the cytoplasm. acyl-carrier protein synthase (EC 2.7.8.7), encoded by NSCA4_RS0101570.
- 3-methyl-2-oxobutanoate + H2O + 5,10-Methylenetetrahydrofolate → 2-Dehydropantoate + 5,6,7,8-Tetrahydrofolate in the cytoplasm. 3-methyl-2-oxobutanoate hydroxymethyltransferase (EC 2.1.2.11), encoded by NSCA4_RS0101005.
- 2-Dehydropantoate + H+ + NADPH ⇌ NADP+ + (R)-Pantoate in the cytoplasm. 2 dehydropantoate 2 reductase (EC 1.1.1.169), encoded by NSCA4_RS0108590.
- beta-alanine + ATP + (R)-Pantoate → AMP + H+ + (R)-Pantothenate + Diphosphate in the cytoplasm. pantothenate synthase (EC 6.3.2.1), encoded by NSCA4_RS0101000.
- ATP + (R)-Pantothenate → D-4-Phosphopantothenate + ADP + H+ in the cytoplasm. Pantothenate Kinase (EC 2.7.1.33), encoded by NSCA4_RS0104170.
- D-4-Phosphopantothenate + ATP + L-cysteine → N-((R)-4-Phosphopantothenoyl)-L-cysteine + AMP + H+ + Diphosphate in the cytoplasm. Phosphopantothenate-Cysteine Ligase (EC 6.3.2.-, 6.3.2.5), encoded by NSCA4_RS0111405.
- N-((R)-4-Phosphopantothenoyl)-L-cysteine + H+ → CO2 + Pantetheine 4-phosphate in the cytoplasm. Phosphopantothenoylcysteine Decarboxylase (EC 4.1.1.36), encoded by NSCA4_RS0111405 and NSCA4_RS0111405.
- ATP + H+ + Pantetheine 4-phosphate → Dephospho-CoA + Diphosphate in the cytoplasm. Phosphopantetheine Adenylyltransferase (Ec 2.7.7.3), encoded by NSCA4_RS0101130.
- ATP + Dephospho-CoA → ADP + CoA + H+ in the cytoplasm. Dephospho Coenzyme A Kinase (EC 2.7.1.24), encoded by NSCA4_RS0111335.
- D-4-Phosphopantothenate + CTP + L-cysteine → N-((R)-4-Phosphopantothenoyl)-L-cysteine + CMP + H+ + Diphosphate in the cytoplasm. (R)-4-Phosphopantothenate:L-Cysteine Ligase Ec:6.3.2.5, encoded by NSCA4_RS0111405.